Glycolysis / Gluconeogenesis in Streptococcus intermedius
Subsystem of 1338.85 (emmamglass/PATHGENN), a genome-scale metabolic model of Streptococcus intermedius. It holds 27 reactions and 41 genes.
The model file names no subsystems; reactions are grouped by the subsystem or pathway that their identifiers have in BiGG, VMH, KEGG or MetaCyc, so a group may be only a fragment of its pathway.
Gene identifiers with a prefix, such as siu:SII_0487, appear to be sequence matches in KEGG and can belong to other species.

reaction | equation | compartment | EC | gene rule | PMID
rxn33867_c: Phosphoglucomutase | Glucose-1-phosphate ⇌ D-glucose-6-phosphate | cytosol | 5.4.2.2, 5.4.2.5 | siu:SII_0487 or siu:SII_0554 or salx:SALLE_v1c03860 | -
rxn34220_c: Glucose-6-Phosphate Isomerase | D-glucose-6-phosphate ⇌ beta-D-Glucose 6-phosphate | cytosol | 5.1.3.15, 5.3.1.9 | ers:K210_07615 or sie:SCIM_0133 | -
rxn33404_c: Glucokinase | beta-D-Glucose + ATP ⇌ beta-D-Glucose 6-phosphate + ADP + H+ | cytosol | 2.7.1.1, 2.7.1.2 | sib:SIR_0864 or cbe:Cbei_4565 or bce:BC0441 or sui:SSUJS14_0202 or myl:C3E77_01360 or rgu:A4W93_04245 or bfn:OI25_705 | -
rxn03482_c: Salicin 6-phosphate glucohydrolase | Salicin-6P + H2O ⇌ Saligenin + beta-D-Glucose 6-phosphate | cytosol | 3.2.1.86 | sie:SCIM_1308 or sie:SCIM_0223 or ssa:SSA_0395 or siu:SII_1147 | -
rxn03481_c: Arbutin 6-phosphate glucohydrolase | Arbutin-6P + H2O ⇌ Quinol + beta-D-Glucose 6-phosphate | cytosol | 3.2.1.86 | sie:SCIM_1308 or sie:SCIM_0223 or ssa:SSA_0395 or siu:SII_1147 | -
rxn33486_c: Glucose-6-Phosphate Isomerase | beta-D-Glucose 6-phosphate ⇌ D-fructose-6-phosphate | cytosol | 5.3.1.9 | ers:K210_07615 or sie:SCIM_0133 | -
rxn34240_c: (S)-Lactate:NAD+ oxidoreductase | L-Lactate + NAD ⇌ NADH + Pyruvate + H+ | cytosol | 1.1.1.27 | sib:SIR_0813 | -
rxn35453_c: pyruvate synthase | 2 Oxidizedferredoxin + CoA + Pyruvate ⇌ 2 Reducedferredoxin + CO2 + Acetyl-CoA + H+ | cytosol | 1.2.7.-, 1.2.7.1 | sie:SCIM_0646 | -
rxn35242_c: ATP:pyruvate 2-O-phosphotransferase | ADP + Phosphoenolpyruvate + H+ ⇌ ATP + Pyruvate | cytosol | 2.7.1.40 | sib:SIR_0535 | -
rxn31361_c: pyruvate dehydrogenase E1 component alpha subunit | Pyruvate + TPP + H+ → CO2 + 2-Hydroxyethyl-ThPP | cytosol | 1.2.4.1, 2.2.1.6, 4.1.1.1 | siu:SII_0446 | -
rxn35234_c: 2-Phospho-D-glycerate 2,3-phosphomutase | 3-Phosphoglycerate ⇌ 2-Phospho-D-glycerate | cytosol | 5.4.2.1, 5.4.2.11, 5.4.2.12 | sie:SCIM_1166 or sanc:SANR_0821 or carh:EGY05_09035 | -
rxn37953_c: 14-3-2-protein | 2-Phospho-D-glycerate ⇌ H2O + Phosphoenolpyruvate | cytosol | 4.2.1.11 | sie:SCIM_0814 | -
rxn35519_c: ATP:oxaloacetate carboxy-lyase (transphosphorylating) | ATP + Oxaloacetate ⇌ ADP + CO2 + Phosphoenolpyruvate | cytosol | 4.1.1.49 | sie:SCIM_0418 | -
rxn38257_c: 3-PGK | ATP + 3-Phosphoglycerate ⇌ 1,3-Bisphospho-D-glycerate + ADP | cytosol | 2.7.2.3 | siu:SII_1667 or dsd:GD606_04755 | -
rxn38113_c: 3-phosphoglyceraldehyde dehydrogenase | NAD + Phosphate + Glyceraldehyde3-phosphate ⇌ NADH + H+ + 1,3-Bisphospho-D-glycerate | cytosol | 1.2.1.12, 1.2.1.59 | sib:SIR_0213 | -
rxn38034_c: ALCOHOL-DEHYDROG-RXN | Ethanol + NAD ⇌ NADH + H+ + Acetaldehyde | cytosol | 1.1.1.1, 1.1.1.71 | sie:SCIM_0062 or sie:SCIM_0289 or srat:FY406_08510 | -
rxn15095_c: Alpha-D-Glucose-1-Phosphate Phosphohydrolase | H2O + Glucose-1-phosphate → Phosphate + ALPHA-D-GLUCOSE | cytosol | 3.1.3.10 | soi:I872_10530 | -
rxn38359_c: ATP:alpha-D-glucose 6-phosphotransferase | ATP + ALPHA-D-GLUCOSE ⇌ ADP + 6-O-phosphonato-alpha-D-glucopyranose + H+ | cytosol | 2.7.1.1, 2.7.1.2 | sib:SIR_0864 or cbe:Cbei_4565 or bce:BC0441 or sui:SSUJS14_0202 or myl:C3E77_01360 or rgu:A4W93_04245 or bfn:OI25_705 | -
rxn15363_c: Protein-N(pai)-phosphohistidine:sugar N(pai)-phosphotransferase | Protein N-pros-phosphohistidine + ALPHA-D-GLUCOSE ⇌ Protein histidine + 6-O-phosphonato-alpha-D-glucopyranose | cytosol | 2.7.1.69 | sie:SCIM_1566 or siu:SII_0336 | -
rxn06678_c: Protein-N(pai)-phosphohistidine:sugar N(pai)-phosphotransferase | Salicin + Protein N-pros-phosphohistidine ⇌ Salicin-6P + Protein histidine | cytosol | 2.7.1.69 | siu:SII_0336 | -
rxn06860_c: Protein-N(pai)-phosphohistidine:sugar N(pai)-phosphotransferase | Ursin + Protein N-pros-phosphohistidine ⇌ Arbutin-6P + Protein histidine | cytosol | 2.7.1.69 | siu:SII_0336 | -
rxn38399_c: RXN-6182 | 6-O-phosphonato-alpha-D-glucopyranose ⇌ 6-O-phosphonato-beta-D-fructofuranose | cytosol | 5.3.1.9 | ers:K210_07615 or sie:SCIM_0133 | -
rxn30665_c: D-fructose 1,6-diphosphatase | 1,6-di-O-phosphonato-beta-D-fructofuranose + H2O ⇌ Phosphate + 6-O-phosphonato-beta-D-fructofuranose | cytosol | 3.1.3.11 | sie:SCIM_0688 | -
rxn38004_c: 6-phosphofructokinase | ATP + 6-O-phosphonato-beta-D-fructofuranose ⇌ ADP + H+ + 1,6-di-O-phosphonato-beta-D-fructofuranose | cytosol | 2.7.1.11 | sie:SCIM_1064 | -
rxn38097_c: 1,6-Diphosphofructose aldolase | 1,6-di-O-phosphonato-beta-D-fructofuranose ⇌ Glycerone-phosphate + Glyceraldehyde3-phosphate | cytosol | 4.1.2.13 | sie:SCIM_0325 | -
rxn33035_c: Triosephosphate Isomerase | Glyceraldehyde3-phosphate ⇌ Glycerone-phosphate | cytosol | 5.3.1.1 | sie:SCIM_0605 or sib:SIR_1893 | -
rxn34185_c: Aldose 1-epimerase | D-Glucose ⇌ beta-D-Glucose | cytosol | 5.1.3.3 | ssv:SSU98_0443 or sib:SIR_0076 | -